Biomass and maintenance functions in Escherichia coli str. K-12 substr. MG1655
Subsystem of OAcetModel (HelgeMonsson/MasterThesis), a genome-scale metabolic model of Escherichia coli str. K-12 substr. MG1655. It holds 4 reactions and 2 genes.
The model file names no subsystems; reactions are grouped by the subsystem or pathway that their identifiers have in BiGG, VMH, KEGG or MetaCyc, so a group may be only a fragment of its pathway.

reaction | equation | compartment | EC | gene rule | PMID
ATPM: ATP maintenance requirement | ATP + H2O -> ADP + H+ + Phosphate | cytosol | 3.6.1.15, 3.6.1.3, 3.6.1.5 | - | -
BIOMASS_Ec_iML1515_WT_75p37M: E. coli biomass objective function (iML1515) - WT - with 75.37 GAM estimate | 0.000223 10-Formyltetrahydrofolate [cytosol] + 0.000223 2-Demethylmenaquinol 8 [cytosol] + 2.5e-05 [2Fe-2S] iron-sulfur cluster [cytosol] + 0.000248 [4Fe-4S] iron-sulfur cluster [cytosol] + 0.000223 5-Methyltetrahydrofolate [cytosol] + 0.000279 Acetyl-CoA [cytosol] + 0.000223 Adenosylcobalamin [cytosol] + 0.499149 L-Alanine [cytosol] + 0.000223 S-Adenosyl-L-methionine [cytosol] + 0.28742 L-Arginine [cytosol] + 0.234232 L-Asparagine [cytosol] + 0.234232 L-Aspartate [cytosol] + 75.5522 ATP [cytosol] + 2e-06 Biotin [cytosol] + 0.004952 Calcium [cytosol] + 0.000223 Chorismate [cytosol] + 0.004952 Chloride [cytosol] + 0.002944 Cardiolipin (tetrahexadecanoyl, n-C16:0) [periplasm] + 0.00229 Cardiolipin (tetrahexadec-9-enoyl, n-C16:1) [periplasm] + 0.00118 Cardiolipin (tetraoctadec-11-enoyl, n-C18:1) [periplasm] + 0.000168 Coenzyme A [cytosol] + 2.4e-05 Co2+ [cytosol] + 0.008151 Core oligosaccharide lipid A [extracellular space] + 0.129799 CTP [cytosol] + 0.000674 Copper [cytosol] + 0.088988 L-Cysteine [cytosol] + 0.024805 DATP [cytosol] + 0.025612 DCTP [cytosol] + 0.025612 DGTP [cytosol] + 0.024805 DTTP [cytosol] + 0.000223 Enterochelin [cytosol] + 0.000223 Flavin adenine dinucleotide oxidized [cytosol] + 0.006388 Fe2+ [cytosol] + 0.007428 Fe3+ [cytosol] + 0.255712 L-Glutamine [cytosol] + 0.255712 L-Glutamate [cytosol] + 0.595297 Glycine [cytosol] + 0.154187 Glycogen [cytosol] + 0.000223 Reduced glutathione [cytosol] + 0.209121 GTP [cytosol] + 70.0288 H2O [cytosol] + 0.000223 Heme O [cytosol] + 0.092056 L-Histidine [cytosol] + 0.282306 L-Isoleucine [cytosol] + 0.18569 Potassium [cytosol] + 0.437778 L-Leucine [cytosol] + 3e-06 Lipoate (protein bound) [cytosol] + 0.333448 L-Lysine [cytosol] + 3.1e-05 Malonyl CoA [cytosol] + 0.149336 L-Methionine [cytosol] + 0.008253 Magnesium [cytosol] + 0.000223 5,10-Methylenetetrahydrofolate [cytosol] + 0.000658 Manganese [cytosol] + 7e-06 Molybdate [cytosol] + 7e-06 Molybdopterin cytosine dinucleotide [cytosol] + 7e-06 Molybdopterin guanine dinucleotide [cytosol] + 0.000223 Menaquinol 8 [cytosol] + 0.001345 Two linked disacharide tripeptide murein units (uncrosslinked, middle of chain) [periplasm] + 0.000605 Two disacharide linked murein units, tripeptide crosslinked tetrapeptide (A2pm->D-ala) (middle of chain) [periplasm] + 0.005381 Two linked disacharide tetrapeptide murein units (uncrosslinked, middle of chain) [periplasm] + 0.005448 Two disacharide linked murein units, tetrapeptide corsslinked tetrapeptide (A2pm->D-ala) (middle of chain) [periplasm] + 0.000673 Three disacharide linked murein units (tetrapeptide crosslinked tetrapeptide (A2pm->D-ala) & tetrapeptide corsslinked tetrapeptide (A2pm->D-ala)) (middle of chain) [periplasm] + 0.001787 Nicotinamide adenine dinucleotide [cytosol] + 4.5e-05 Nicotinamide adenine dinucleotide - reduced [cytosol] + 0.000112 Nicotinamide adenine dinucleotide phosphate [cytosol] + 0.000335 Nicotinamide adenine dinucleotide phosphate - reduced [cytosol] + 0.012379 Ammonium [cytosol] + 0.000307 Nickel [cytosol] + 0.044164 Phosphatidylethanolamine (dihexadecanoyl, n-C16:0) [periplasm] + 0.03435 Phosphatidylethanolamine (dihexadec-9enoyl, n-C16:1) [periplasm] + 0.017704 Phosphatidylethanolamine (dioctadec-11-enoyl, n-C18:1) [periplasm] + 0.010599 Phosphatidylglycerol (dihexadecanoyl, n-C16:0) [periplasm] + 0.008244 Phosphatidylglycerol (dihexadec-9-enoyl, n-C16:1) [periplasm] + 0.004249 Phosphatidylglycerol (dioctadec-11-enoyl, n-C18:1) [periplasm] + 0.180021 L-Phenylalanine [cytosol] + 0.000223 Protoheme [cytosol] + 0.214798 L-Proline [cytosol] + 0.03327 Putrescine [cytosol] + 0.000223 Pyridoxal 5'-phosphate [cytosol] + 0.000223 Ubiquinol-8 [cytosol] + 0.000223 Riboflavin [cytosol] + 0.209684 L-Serine [cytosol] + 0.000223 Siroheme [cytosol] + 0.004126 Sulfate [cytosol] + 0.006744 Spermidine [cytosol] + 9.8e-05 Succinyl-CoA [cytosol] + 0.000223 5,6,7,8-Tetrahydrofolate [cytosol] + 0.000223 Thiamine diphosphate [cytosol] + 0.246506 L-Threonine [cytosol] + 0.055234 L-Tryptophan [cytosol] + 0.133993 L-Tyrosine [cytosol] + 5.5e-05 Undecaprenyl diphosphate [cytosol] + 0.140101 UTP [cytosol] + 0.411184 L-Valine [cytosol] + 0.000324 Zinc [cytosol] -> 75.3772 ADP [cytosol] + 75.3772 H+ [cytosol] + 75.3732 Phosphate [cytosol] + 0.749831 Diphosphate [cytosol] | several | - | - | -
BIOMASS_Ec_iML1515_core_75p37M: E. coli biomass objective function (iML1515) - core - with 75.37 GAM estimate | 0.000223 10-Formyltetrahydrofolate [cytosol] + 2.6e-05 [2Fe-2S] iron-sulfur cluster [cytosol] + 0.000223 2-Octaprenyl-6-hydroxyphenol [cytosol] + 0.00026 [4Fe-4S] iron-sulfur cluster [cytosol] + 0.513689 L-Alanine [cytosol] + 0.000223 S-Adenosyl-L-methionine [cytosol] + 0.295792 L-Arginine [cytosol] + 0.241055 L-Asparagine [cytosol] + 0.241055 L-Aspartate [cytosol] + 75.5522 ATP [cytosol] + 2e-06 Biotin [cytosol] + 0.005205 Calcium [cytosol] + 0.005205 Chloride [cytosol] + 0.000576 Coenzyme A [cytosol] + 2.5e-05 Co2+ [cytosol] + 0.133508 CTP [cytosol] + 0.000709 Copper [cytosol] + 0.09158 L-Cysteine [cytosol] + 0.026166 DATP [cytosol] + 0.027017 DCTP [cytosol] + 0.027017 DGTP [cytosol] + 0.026166 DTTP [cytosol] + 0.000223 Flavin adenine dinucleotide oxidized [cytosol] + 0.006715 Fe2+ [cytosol] + 0.007808 Fe3+ [cytosol] + 0.26316 L-Glutamine [cytosol] + 0.26316 L-Glutamate [cytosol] + 0.612638 Glycine [cytosol] + 0.215096 GTP [cytosol] + 70.0288 H2O [cytosol] + 0.094738 L-Histidine [cytosol] + 0.290529 L-Isoleucine [cytosol] + 0.195193 Potassium [cytosol] + 0.019456 KDO(2)-lipid IV(A) [extracellular space] + 0.450531 L-Leucine [cytosol] + 0.343161 L-Lysine [cytosol] + 0.153686 L-Methionine [cytosol] + 0.008675 Magnesium [cytosol] + 0.000223 5,10-Methylenetetrahydrofolate [cytosol] + 0.000691 Manganese [cytosol] + 7e-06 Molybdate [cytosol] + 0.013894 Two disacharide linked murein units, pentapeptide crosslinked tetrapeptide (A2pm->D-ala) (middle of chain) [periplasm] + 0.001831 Nicotinamide adenine dinucleotide [cytosol] + 0.000447 Nicotinamide adenine dinucleotide phosphate [cytosol] + 0.013013 Ammonium [cytosol] + 0.000323 Nickel [cytosol] + 0.063814 Phosphatidylethanolamine (dihexadecanoyl, n-C16:0) [periplasm] + 0.075214 Phosphatidylethanolamine (dihexadec-9enoyl, n-C16:1) [periplasm] + 0.185265 L-Phenylalanine [cytosol] + 0.000223 Protoheme [cytosol] + 0.221055 L-Proline [cytosol] + 0.000223 Pyridoxal 5'-phosphate [cytosol] + 0.000223 Riboflavin [cytosol] + 0.215792 L-Serine [cytosol] + 0.000223 Siroheme [cytosol] + 0.004338 Sulfate [cytosol] + 9.8e-05 Succinyl-CoA [cytosol] + 0.000223 5,6,7,8-Tetrahydrofolate [cytosol] + 0.000223 Thiamine diphosphate [cytosol] + 0.253687 L-Threonine [cytosol] + 0.056843 L-Tryptophan [cytosol] + 0.137896 L-Tyrosine [cytosol] + 5.5e-05 Undecaprenyl diphosphate [cytosol] + 0.144104 UTP [cytosol] + 0.423162 L-Valine [cytosol] + 0.000341 Zinc [cytosol] -> 75.3772 ADP [cytosol] + 75.3772 H+ [cytosol] + 75.3732 Phosphate [cytosol] + 0.773903 Diphosphate [cytosol] | several | - | - | -
NTP1: Nucleoside-triphosphatase (ATP) | ATP + H2O -> ADP + H+ + Phosphate | cytosol | 3.6.1.15, 3.6.1.3, 3.6.1.5 | hscC or rsgA | -

Genes: hscC, rsgA